KBase model GCF_000185885.1: Thiamine metabolism
Organism: Staphylococcus pseudintermedius HKU10-03
8 reactions and 7 genes.
The model file names no subsystems; reactions are grouped by the subsystem or pathway that their identifiers have in BiGG, VMH, KEGG or MetaCyc, so a group may be only a fragment of its pathway.

reaction | equation | compartment | EC | gene rule | PMID
glycine oxidase | Glycine → 3 H+ + Iminoglycine | cytosol | 1.4.3.19 | SPSINT_RS00260 | -
ATP:thiamine diphosphotransferase | ATP + Thiamin ⇌ AMP + TPP + H+ | cytosol | 2.7.6.2 | SPSINT_RS04740 | -
Thiamin hydrolase | H2O + Thiamin ⇌ H+ + Toxopyrimidine + 4-Methyl-5--2-hydroxyethyl-thiazole | cytosol | 3.5.99.2 | SPSINT_RS09000 | -
ATP:4-amino-5-hydroxymethyl-2-methylpyrimidine 5-phosphotransferase | ATP + Toxopyrimidine ⇌ ADP + H+ + 4-Amino-5-phosphomethyl-2-methylpyrimidine | cytosol | 2.7.1.49 | SPSINT_RS08995 | -
ATP:4-amino-2-methyl-5-phosphomethylpyrimidine phosphotransferase | ATP + H+ + 4-Amino-5-phosphomethyl-2-methylpyrimidine ⇌ ADP + 4-Amino-2-methyl-5-diphosphomethylpyrimidine | cytosol | 2.7.4.7 | SPSINT_RS08995 | -
2-methyl-4-amino-5-hydroxymethylpyrimidine-diphosphate:4-methyl-5-(2-phosphoethyl)-thiazole 2-methyl-4-aminopyridine-5-methenyltransferase | 4-Methyl-5--2-phosphoethyl-thiazole + 4-Amino-2-methyl-5-diphosphomethylpyrimidine ⇌ PPi + Thiamine phosphate | cytosol | 2.5.1.3 | SPSINT_RS08985 | -
ATP:4-methyl-5-(2-hydroxyethyl)-thiazole 2-phosphotransferase | ATP + 4-Methyl-5--2-hydroxyethyl-thiazole ⇌ ADP + H+ + 4-Methyl-5--2-phosphoethyl-thiazole | cytosol | 2.7.1.50 | SPSINT_RS08990 | -
1-Deoxy-D-xylulose-5-phosphate pyruvate-lyase (carboxylating) | Pyruvate + H+ + Glyceraldehyde3-phosphate → CO2 + 1-deoxy-D-xylulose5-phosphate | cytosol | 2.2.1.7 | SPSINT_RS06155 | -